One subsystem of KBase model GCF_000012645.1, a genome-scale metabolic model of Prochlorococcus marinus str. MIT 9312: 6 reactions and 5 genes.
The model file names no subsystems; reactions are grouped by the subsystem or pathway that their identifiers have in BiGG, VMH, KEGG or MetaCyc, so a group may be only a fragment of its pathway.

1. ATP:4-amino-5-hydroxymethyl-2-methylpyrimidine 5-phosphotransferase, EC 2.7.1.49
   ATP + Toxopyrimidine ⇌ ADP + H+ + 4-Amino-5-phosphomethyl-2-methylpyrimidine  (cytosol)
   Genes: PMT9312_RS01870

2. ATP:4-amino-2-methyl-5-phosphomethylpyrimidine phosphotransferase, EC 2.7.4.7
   ATP + H+ + 4-Amino-5-phosphomethyl-2-methylpyrimidine ⇌ ADP + 4-Amino-2-methyl-5-diphosphomethylpyrimidine  (cytosol)
   Genes: PMT9312_RS01870

3. 2-methyl-4-amino-5-hydroxymethylpyrimidine-diphosphate:4-methyl-5-(2-phosphoethyl)-thiazole 2-methyl-4-aminopyridine-5-methenyltransferase, EC 2.5.1.3
   4-Methyl-5--2-phosphoethyl-thiazole + 4-Amino-2-methyl-5-diphosphomethylpyrimidine ⇌ PPi + Thiamine phosphate  (cytosol)
   Genes: PMT9312_RS07075

4. ATP:thiamin-phosphate phosphotransferase, EC 2.7.4.16
   ATP + H+ + Thiamine phosphate ⇌ ADP + TPP  (cytosol)
   Genes: PMT9312_RS00120

5. glycine oxidase, EC 1.4.3.19
   Glycine → 3 H+ + Iminoglycine  (cytosol)
   Genes: PMT9312_RS00240

6. 1-Deoxy-D-xylulose-5-phosphate pyruvate-lyase (carboxylating), EC 2.2.1.7
   Pyruvate + H+ + Glyceraldehyde3-phosphate → CO2 + 1-deoxy-D-xylulose5-phosphate  (cytosol)
   Genes: PMT9312_RS04565

Genes: PMT9312_RS07075, PMT9312_RS01870, PMT9312_RS00240, PMT9312_RS04565, PMT9312_RS00120

Subsystem: Thiamine metabolism